Metabolic pathways - Shewanella baltica OS117 (part 6 of 8)
KEGG pathway sbs01100
Organism: Shewanella baltica OS117 (Prokaryotes > Bacteria > other Gammaproteobacteria > Shewanella)
The steps and any description are KEGG's general ones. This genome's genes are matched to them by orthology.
Only part of this genome's gene assignments is listed here.

Further reactions:
- 2-Oxoadipate <=> Glutaryl-CoA. 2-Oxoadipate + CoA + NAD+ <=> Glutaryl-CoA + CO2 + NADH + H+ (R01933, EC 1.2.1.-). Catalysed by dihydrolipoyl dehydrogenase: Sbal117_4070; 2-oxoglutarate dehydrogenase E2 component (dihydrolipoamide succinyltransferase): Sbal117_2651.
- Cadaverine <=> N-Hydroxycadaverine. Cadaverine + FADH2 + Oxygen <=> N-Hydroxycadaverine + FAD + H2O (R13598, EC 1.14.13.-). Catalysed by putrescine/cadaverine/1,3-diaminopropane N-hydroxylase: Sbal117_2841.
- Malonyl-[acyl-carrier protein] + Hexadecanoyl-[acp] <=> 3-Oxostearoyl-[acp]. Hexadecanoyl-[acp] + Malonyl-[acyl-carrier protein] <=> 3-Oxostearoyl-[acp] + Acyl-carrier protein + CO2 (R07762, EC 2.3.1.179, 2.3.1.41). Catalysed by 3-oxoacyl-[acyl-carrier-protein] synthase I: Sbal117_0433, Sbal117_2882; 3-oxoacyl-[acyl-carrier-protein] synthase II: Sbal117_0430, Sbal117_1834.
- 3-Oxostearoyl-[acp] <=> (3R)-3-Hydroxyoctadecanoyl-[acyl-carrier protein]. 3-Oxostearoyl-[acp] + NADPH + H+ <=> (3R)-3-Hydroxyoctadecanoyl-[acyl-carrier protein] + NADP+ (R07763, EC 1.1.1.100). Catalysed by 3-oxoacyl-[acyl-carrier protein] reductase: Sbal117_0157, Sbal117_0431, Sbal117_1611, Sbal117_1832, Sbal117_3099.
- (3R)-3-Hydroxyoctadecanoyl-[acyl-carrier protein] <=> (2E)-Octadecenoyl-[acp]. (3R)-3-Hydroxyoctadecanoyl-[acyl-carrier protein] <=> (2E)-Octadecenoyl-[acp] + H2O (R07764, EC 2.3.1.-, 4.2.1.-). Catalysed by 3-hydroxyacyl-[acyl-carrier-protein] dehydratase: Sbal117_1570.
- Retinol <=> Retinal. Retinol + NAD+ <=> Retinal + NADH + H+ (R02124, EC 1.1.1.1). Catalysed by S-(hydroxymethyl)glutathione dehydrogenase / alcohol dehydrogenase: Sbal117_2554.
- CoA <=> Acyl-carrier protein. CoA + Apo-[acyl-carrier protein] <=> Adenosine 3',5'-bisphosphate + Acyl-carrier protein (R01625, EC 2.7.8.7). Catalysed by holo-[acyl-carrier protein] synthase: Sbal117_1306.
- Acyl-carrier protein <=> Pantetheine 4'-phosphate. Acyl-carrier protein + H2O <=> Pantetheine 4'-phosphate + Apo-[acyl-carrier protein] (R01623, EC 3.1.4.14). Catalysed by acyl carrier protein phosphodiesterase: Sbal117_2930.
- Pantetheine 4'-phosphate <=> Dephospho-CoA. Dephospho-CoA + H2O <=> Pantetheine 4'-phosphate + AMP (R03036, EC 3.6.1.9). Catalysed by nucleoside triphosphate diphosphatase: Sbal117_3270.
- Acetoacetyl-CoA <=> Acetoacetate. Succinyl-CoA + Acetoacetate <=> Succinate + Acetoacetyl-CoA (R00410, EC 2.8.3.5). Catalysed by 3-oxoacid CoA-transferase subunit A: Sbal117_2973; 3-oxoacid CoA-transferase subunit B: Sbal117_2974.
- (S)-3-Hydroxybutanoyl-CoA <=> (R)-3-Hydroxybutanoyl-CoA (R03276, EC 5.1.2.3). Catalysed by 3-hydroxyacyl-CoA dehydrogenase / enoyl-CoA hydratase / 3-hydroxybutyryl-CoA epimerase: Sbal117_2899; 3-hydroxyacyl-CoA dehydrogenase / enoyl-CoA hydratase / 3-hydroxybutyryl-CoA epimerase / enoyl-CoA isomerase: Sbal117_0021.
- Crotonoyl-CoA <=> Butanoyl-CoA. Butanoyl-CoA + NAD+ <=> Crotonoyl-CoA + NADH + H+ (R01171, EC 1.3.1.44). Catalysed by enoyl-[acyl-carrier protein] reductase / trans-2-enoyl-CoA reductase (NAD+): Sbal117_1723.
- 3-Oxopropanoate <=> beta-Alanine. L-Alanine + 3-Oxopropanoate <=> Pyruvate + beta-Alanine (R00907, EC 2.6.1.18). Catalysed by beta-alanine--pyruvate transaminase: Sbal117_1195.
- 3-Oxopropanoate <=> beta-Alanine. beta-Alanine + 2-Oxoglutarate <=> 3-Oxopropanoate + L-Glutamate (R00908, EC 2.6.1.19). Catalysed by 4-aminobutyrate aminotransferase / (S)-3-amino-2-methylpropionate transaminase / 5-aminovalerate transaminase: Sbal117_1216.
- Propanoyl-CoA <=> Propanoyl phosphate. Propanoyl-CoA + Orthophosphate <=> Propanoyl phosphate + CoA (R00921, EC 2.3.1.8). Catalysed by phosphate acetyltransferase: Sbal117_2807.
- Propanoyl-CoA <=> 2-Methylacetoacetyl-CoA. Propanoyl-CoA + Acetyl-CoA <=> CoA + 2-Methylacetoacetyl-CoA (R00927, EC 2.3.1.16). Catalysed by acetyl-CoA acyltransferase: Sbal117_0020, Sbal117_2900.
- Propanoyl-CoA <=> Enzyme N6-(S-propyldihydrolipoyl)lysine. Propanoyl-CoA + Enzyme N6-(dihydrolipoyl)lysine <=> CoA + Enzyme N6-(S-propyldihydrolipoyl)lysine (R10998, EC 2.3.1.168). Catalysed by 2-oxoisovalerate dehydrogenase E2 component (dihydrolipoyl transacylase): Sbal117_2343.
- 2,5-Dichloro-4-oxohex-2-enedioate <=> 2,5-Dichloro-carboxymethylenebut-2-en-4-olide. 2,5-Dichloro-carboxymethylenebut-2-en-4-olide + H2O <=> 2,5-Dichloro-4-oxohex-2-enedioate (R06835, EC 3.1.1.45). Catalysed by carboxymethylenebutenolidase: Sbal117_0953, Sbal117_3517.
- Succinate <=> Fumarate. Succinate + 2 Ferricytochrome c <=> Fumarate + 2 Ferrocytochrome c (R13137, EC 1.3.2.4). Catalysed by fumarate reductase (cytochrome): Sbal117_0955.
- Fumarate <=> L-Aspartate. L-Aspartate <=> Fumarate + Ammonia (R00490, EC 4.3.1.1). Catalysed by aspartate ammonia-lyase: Sbal117_3901.
- L-Glutamate <=> L-Glutamine. L-Glutamine + H2O <=> L-Glutamate + Ammonia (R00256, EC 3.5.1.2, 6.3.5.5). Catalysed by glutaminase: Sbal117_3176; carbamoyl-phosphate synthase large subunit: Sbal117_3443; carbamoyl-phosphate synthase small subunit: Sbal117_3444.
- L-Glutamate <=> D-Glutamate (R00260, EC 5.1.1.3). Catalysed by glutamate racemase: Sbal117_4345.
- 2-Oxoglutarate <=> L-Glutamate. 2 L-Glutamate + NADP+ <=> L-Glutamine + 2-Oxoglutarate + NADPH + H+ (R00114, EC 1.4.1.13). Catalysed by glutamate synthase (NADPH) large chain: Sbal117_1279; glutamate synthase (NADPH) small chain: Sbal117_1278.
- L-Glutamate <=> (S)-1-Pyrroline-5-carboxylate. (S)-1-Pyrroline-5-carboxylate + NAD+ + 2 H2O <=> L-Glutamate + NADH + H+ (R00707, EC 1.2.1.88). Catalysed by RHH-type transcriptional regulator, proline utilization regulon repressor / proline dehydrogenase / delta 1-pyrroline-5-carboxylate dehydrogenase: Sbal117_3600.
- 2-Oxoglutarate <=> L-Glutamate. L-Glutamate + NAD+ + H2O <=> 2-Oxoglutarate + Ammonia + NADH + H+ (R00243, EC 1.4.1.2). Catalysed by glutamate dehydrogenase: Sbal117_2576.
- (4R)-4-Hydroxy-2-oxoglutarate <=> L-erythro-4-Hydroxyglutamate. L-erythro-4-Hydroxyglutamate + 2-Oxoglutarate <=> (4R)-4-Hydroxy-2-oxoglutarate + L-Glutamate (R05052, EC 2.6.1.1). Catalysed by aspartate aminotransferase: Sbal117_2157.
- L-erythro-4-Hydroxyglutamate <=> L-1-Pyrroline-3-hydroxy-5-carboxylate. L-1-Pyrroline-3-hydroxy-5-carboxylate + NAD+ + 2 H2O <=> L-erythro-4-Hydroxyglutamate + NADH + H+ (R04444, EC 1.2.1.88). Catalysed by RHH-type transcriptional regulator, proline utilization regulon repressor / proline dehydrogenase / delta 1-pyrroline-5-carboxylate dehydrogenase: Sbal117_3600.
- L-erythro-4-Hydroxyglutamate <=> L-1-Pyrroline-3-hydroxy-5-carboxylate. L-1-Pyrroline-3-hydroxy-5-carboxylate + NADP+ + 2 H2O <=> L-erythro-4-Hydroxyglutamate + NADPH + H+ (R04445, EC 1.2.1.88). Catalysed by RHH-type transcriptional regulator, proline utilization regulon repressor / proline dehydrogenase / delta 1-pyrroline-5-carboxylate dehydrogenase: Sbal117_3600.
- L-erythro-4-Hydroxyglutamate <=> L-4-Hydroxyglutamate semialdehyde. L-erythro-4-Hydroxyglutamate + NADH + H+ <=> L-4-Hydroxyglutamate semialdehyde + NAD+ + H2O (R05051, EC 1.2.1.88). Catalysed by RHH-type transcriptional regulator, proline utilization regulon repressor / proline dehydrogenase / delta 1-pyrroline-5-carboxylate dehydrogenase: Sbal117_3600.
- L-Serine + Glyoxylate <=> Glycine + Hydroxypyruvate. L-Serine + Pyruvate <=> Hydroxypyruvate + L-Alanine (R00585, EC 2.6.1.51). Catalysed by alanine-glyoxylate transaminase / serine-glyoxylate transaminase / serine-pyruvate transaminase: Sbal117_4185.
- Glycine <=> L-2-Amino-3-oxobutanoic acid. Acetyl-CoA + Glycine <=> CoA + L-2-Amino-3-oxobutanoic acid (R00371, EC 2.3.1.29). Catalysed by glycine C-acetyltransferase: Sbal117_0058.
- Glycine <=> L-Threonine. L-Threonine <=> Glycine + Acetaldehyde (R00751, EC 4.1.2.48). Catalysed by threonine aldolase: Sbal117_3151.
- L-Threonine <=> L-2-Amino-3-oxobutanoic acid. L-Threonine + NAD+ <=> L-2-Amino-3-oxobutanoic acid + NADH + H+ (R01465, EC 1.1.1.103). Catalysed by threonine 3-dehydrogenase: Sbal117_0057.
- Ammonia <=> Hydroxylamine. Ammonia + NAD+ + H2O <=> Hydroxylamine + NADH + H+ (R00143, EC 1.7.99.1). Catalysed by hydroxylamine reductase: Sbal117_1317.
- Acetate <=> Acetyl adenylate. ATP + Acetate <=> Diphosphate + Acetyl adenylate (R00316, EC 6.2.1.1). Catalysed by acetyl-CoA synthetase: Sbal117_1869.
- Acetyl adenylate <=> Acetyl-CoA. Acetyl adenylate + CoA <=> AMP + Acetyl-CoA (R00236, EC 6.2.1.1). Catalysed by acetyl-CoA synthetase: Sbal117_1869.
- Acetaldehyde <=> Acetate. Acetaldehyde + NADP+ + H2O <=> Acetate + NADPH + H+ (R00711, EC 1.2.1.-). Catalysed by aldehyde dehydrogenase: Sbal117_0350.
- Acetyl phosphate <=> Acetate. Acetyl phosphate + H2O <=> Acetate + Orthophosphate (R00317, EC 3.6.1.7). Catalysed by acylphosphatase: Sbal117_2542.
- Pyruvate <=> Acetyl-CoA. Pyruvate + CoA + NAD+ <=> Acetyl-CoA + CO2 + NADH + H+ (R00209, EC 1.2.1.104). Catalysed by pyruvate dehydrogenase E1 component: Sbal117_4072; dihydrolipoyl dehydrogenase: Sbal117_4070; pyruvate dehydrogenase E2 component (dihydrolipoyllysine-residue acetyltransferase): Sbal117_4071.
- Pyruvate <=> Acetyl-CoA. Acetyl-CoA + Formate <=> CoA + Pyruvate (R00212, EC 2.3.1.54). Catalysed by formate C-acetyltransferase: Sbal117_2803.
- Pyruvate <=> (R)-Lactate. (R)-Lactate + Acceptor <=> Pyruvate + Reduced acceptor (R00297, EC 1.1.99.6). Catalysed by D-lactate dehydrogenase: Sbal117_1460.
- Pyruvate <=> (R)-Lactate. (R)-Lactate + NAD+ <=> Pyruvate + NADH + H+ (R00704, EC 1.1.1.28). Catalysed by D-lactate dehydrogenase: Sbal117_0954.
- Pyruvate <=> L-Cysteine. L-Cysteine + H2O <=> Hydrogen sulfide + Pyruvate + Ammonia (R00782, EC 4.4.1.13, 4.4.1.28). Catalysed by cysteine-S-conjugate beta-lyase: Sbal117_1955; L-cysteine desulfidase: Sbal117_2376.
- L-Cystine <=> Thiocysteine. L-Cystine + H2O <=> Pyruvate + Ammonia + Thiocysteine (R02408, EC 4.4.1.13). Catalysed by cysteine-S-conjugate beta-lyase: Sbal117_1955.
- L-Cysteate <=> 3-Sulfopyruvate. L-Cysteate + 2-Oxoglutarate <=> 3-Sulfopyruvate + L-Glutamate (R02433, EC 2.6.1.1). Catalysed by aspartate aminotransferase: Sbal117_2157.
- D-Alanine <=> D-Alanyl-D-alanine. ATP + 2 D-Alanine <=> ADP + Orthophosphate + D-Alanyl-D-alanine (R01150, EC 6.3.2.4). Catalysed by D-alanine-D-alanine ligase: Sbal117_2407.
- Pyruvate <=> Acetate. Pyruvate + Ubiquinone + H2O <=> Acetate + Ubiquinol + CO2 (R03145, EC 1.2.5.1). Catalysed by pyruvate dehydrogenase (quinone): Sbal117_2420.
- 3-Sulfinylpyruvate <=> 3-Sulfino-L-alanine. 3-Sulfino-L-alanine + 2-Oxoglutarate <=> 3-Sulfinylpyruvate + L-Glutamate (R02619, EC 2.6.1.1). Catalysed by aspartate aminotransferase: Sbal117_2157.
- L-Cysteine + [Enzyme]-cysteine <=> [Enzyme]-S-sulfanylcysteine. [Enzyme]-cysteine + L-Cysteine <=> [Enzyme]-S-sulfanylcysteine + L-Alanine (R07460, EC 2.8.1.7). Catalysed by cysteine desulfurase: Sbal117_2531.
- Mercaptopyruvate <=> L-Cysteine. L-Cysteine + 2-Oxoglutarate <=> Mercaptopyruvate + Glutamate (R00896, EC 2.6.1.1). Catalysed by aspartate aminotransferase: Sbal117_2157.
- Methylglyoxal <=> Hydroxyacetone. Methylglyoxal + NADPH + H+ <=> Hydroxyacetone + NADP+ (R02528, EC 1.1.1.-). Catalysed by NADP-dependent alcohol dehydrogenase: Sbal117_0373.
- Phosphoenolpyruvate <=> Pyruvate. Nucleoside triphosphate + Pyruvate <=> NDP + Phosphoenolpyruvate (R02320, EC 2.7.1.40). Catalysed by pyruvate kinase: Sbal117_2366.
- Oxaloacetate <=> L-Aspartate. L-Aspartate + H2O + Oxygen <=> Oxaloacetate + Ammonia + Hydrogen peroxide (R00357, EC 1.4.3.16). Catalysed by L-aspartate oxidase: Sbal117_1295.
- Oxaloacetate <=> Pyruvate. Oxaloacetate + 2 Sodium cation <=> Pyruvate + CO2 + 2 Sodium cation (R12212, EC 7.2.4.2). Catalysed by oxaloacetate decarboxylase (Na+ extruding) subunit alpha: Sbal117_1128; oxaloacetate decarboxylase (Na+ extruding) subunit gamma: Sbal117_1127; carboxybiotin decarboxylase: Sbal117_1129.
- Glyoxylate <=> Glycolate. Glycolate + NAD+ <=> Glyoxylate + NADH + H+ (R00717, EC 1.1.1.29). Catalysed by glycerate dehydrogenase: Sbal117_1085.
- 2-Oxoglutarate <=> Succinyl-CoA. 2-Oxoglutarate + CoA + NAD+ <=> Succinyl-CoA + CO2 + NADH + H+ (R08549, EC 1.2.1.105). Catalysed by 2-oxoglutarate dehydrogenase E1 component: Sbal117_2652; dihydrolipoyl dehydrogenase: Sbal117_4070; 2-oxoglutarate dehydrogenase E2 component (dihydrolipoamide succinyltransferase): Sbal117_2651.
- D-Glutamate <=> D-Glutamine. D-Glutamine + H2O <=> D-Glutamate + Ammonia (R01579, EC 3.5.1.2). Catalysed by glutaminase: Sbal117_3176.
- 2-Methylprop-2-enoyl-CoA <=> (S)-3-Hydroxyisobutyryl-CoA. 2-Methylprop-2-enoyl-CoA + H2O <=> (S)-3-Hydroxyisobutyryl-CoA (R04224, EC 4.2.1.17). Catalysed by 3-hydroxyacyl-CoA dehydrogenase / enoyl-CoA hydratase / 3-hydroxybutyryl-CoA epimerase: Sbal117_2899; 3-hydroxyacyl-CoA dehydrogenase / enoyl-CoA hydratase / 3-hydroxybutyryl-CoA epimerase / enoyl-CoA isomerase: Sbal117_0021.
- (S)-3-Hydroxyisobutyrate <=> (S)-Methylmalonate semialdehyde. (S)-3-Hydroxyisobutyrate + NAD+ <=> (S)-Methylmalonate semialdehyde + NADH + H+ (R05066, EC 1.1.1.31). Catalysed by 3-hydroxyisobutyrate dehydrogenase: Sbal117_1610.
- (S)-Methylmalonate semialdehyde <=> Propanoyl-CoA. (S)-Methylmalonate semialdehyde + CoA + NAD+ <=> Propanoyl-CoA + CO2 + NADH + H+ (R00935, EC 1.2.1.27). Catalysed by malonate-semialdehyde dehydrogenase (acetylating) / methylmalonate-semialdehyde dehydrogenase: Sbal117_1194, Sbal117_1606.
- (S)-Methylmalonate semialdehyde <=> L-3-Aminoisobutanoate. L-Alanine + (S)-Methylmalonate semialdehyde <=> Pyruvate + L-3-Aminoisobutanoate (R04187, EC 2.6.1.18). Catalysed by beta-alanine--pyruvate transaminase: Sbal117_1195.
- (S)-Methylmalonate semialdehyde <=> L-3-Aminoisobutanoate. L-3-Aminoisobutanoate + 2-Oxoglutarate <=> (S)-Methylmalonate semialdehyde + L-Glutamate (R04188, EC 2.6.1.22). Catalysed by 4-aminobutyrate aminotransferase / (S)-3-amino-2-methylpropionate transaminase / 5-aminovalerate transaminase: Sbal117_1216.
- 2-Methylpropanoyl-CoA <=> [Dihydrolipoyllysine-residue (2-methylpropanoyl)transferase] S-(2-methylpropanoyl)dihydrolipoyllysine. 2-Methylpropanoyl-CoA + Enzyme N6-(dihydrolipoyl)lysine <=> CoA + [Dihydrolipoyllysine-residue (2-methylpropanoyl)transferase] S-(2-methylpropanoyl)dihydrolipoyllysine (R02662, EC 2.3.1.168). Catalysed by 2-oxoisovalerate dehydrogenase E2 component (dihydrolipoyl transacylase): Sbal117_2343.
- (9Z,12Z,15Z)-Octadecatrienoic acid <=> Phosphatidylcholine. Phosphatidylcholine + H2O <=> 1-Acyl-sn-glycero-3-phosphocholine + (9Z,12Z,15Z)-Octadecatrienoic acid (R07859, EC 3.1.1.4). Catalysed by phospholipase A1/A2: Sbal117_3550.
- (9Z,12Z,15Z)-Octadecatrienoic acid <=> Phosphatidylcholine. Phosphatidylcholine + H2O <=> 2-Acyl-sn-glycero-3-phosphocholine + (9Z,12Z,15Z)-Octadecatrienoic acid (R07860, EC 3.1.1.32). Catalysed by phospholipase A1/A2: Sbal117_3550.
- Phenylpyruvate <=> 2-Hydroxyphenylacetate. Phenylpyruvate + Oxygen <=> 2-Hydroxyphenylacetate + CO2 (R01372, EC 1.13.11.27). Catalysed by 4-hydroxyphenylpyruvate dioxygenase: Sbal117_2752.
- 2-Phenylacetamide <=> Phenylacetic acid. 2-Phenylacetamide + H2O <=> Phenylacetic acid + Ammonia (R02540, EC 3.5.1.4). Catalysed by amidase: Sbal117_3272.
- L-Phenylalanine <=> N-Acetyl-L-phenylalanine. Acetyl-CoA + L-Phenylalanine <=> CoA + N-Acetyl-L-phenylalanine (R00693, EC 2.3.1.53). Catalysed by L-phenylalanine/L-methionine N-acetyltransferase: Sbal117_2708.
- L-Phenylalanine <=> 2-Phenylacetamide. L-Phenylalanine + Oxygen <=> 2-Phenylacetamide + CO2 (R00698, EC 1.11.1.21). Catalysed by catalase-peroxidase: Sbal117_0971.
- L-Phenylalanine <=> L-Tyrosine. Tetrahydrobiopterin + L-Phenylalanine + Oxygen <=> Dihydrobiopterin + L-Tyrosine + H2O (R01795, EC 1.14.16.1). Catalysed by phenylalanine-4-hydroxylase: Sbal117_1593.
- Mandelonitrile <=> Prunasin. Prunasin + H2O <=> Mandelonitrile + D-Glucose (R02558, EC 3.2.1.21). Catalysed by beta-glucosidase: Sbal117_1231; beta-glucosidase: Sbal117_1229.
- Prunasin <=> Amygdalin. Prunasin + D-Glucose <=> Amygdalin + H2O (R02985, EC 3.2.1.21). Catalysed by beta-glucosidase: Sbal117_1231; beta-glucosidase: Sbal117_1229.
- Quercetin <=> Isoquercitrin. Isoquercitrin + H2O <=> Quercetin + beta-D-Glucose (R13065, EC 3.2.1.21). Catalysed by beta-glucosidase: Sbal117_1231; beta-glucosidase: Sbal117_1229.
- 4-Coumaryl alcohol <=> p-Hydroxyphenyl lignin (R04007, EC 1.11.1.21). Catalysed by catalase-peroxidase: Sbal117_0971.
- Coniferyl alcohol <=> Guaiacyl lignin (R02596, EC 1.11.1.21). Catalysed by catalase-peroxidase: Sbal117_0971.
- Sinapyl alcohol <=> Syringyl lignin (R03919, EC 1.11.1.21). Catalysed by catalase-peroxidase: Sbal117_0971.
- Itaconate <=> Itaconyl-CoA. ATP + Itaconate + CoA <=> ADP + Orthophosphate + Itaconyl-CoA (R02404, EC 6.2.1.5). Catalysed by succinyl-CoA synthetase alpha subunit: Sbal117_2649; succinyl-CoA synthetase beta subunit: Sbal117_2650.
- GTP <=> GMP. GTP + H2O <=> GMP + Diphosphate (R00426, EC 3.6.1.9). Catalysed by nucleoside triphosphate diphosphatase: Sbal117_3270.
- GTP <=> Guanosine 3'-diphosphate 5'-triphosphate. ATP + GTP <=> AMP + Guanosine 3'-diphosphate 5'-triphosphate (R00429, EC 2.7.6.5). Catalysed by GTP pyrophosphokinase: Sbal117_3284; GTP diphosphokinase / guanosine-3',5'-bis(diphosphate) 3'-diphosphatase: Sbal117_0456.
- Guanosine 3'-diphosphate 5'-triphosphate <=> Guanosine 3',5'-bis(diphosphate). Guanosine 3'-diphosphate 5'-triphosphate + H2O <=> Guanosine 3',5'-bis(diphosphate) + Orthophosphate (R03409, EC 3.6.1.11, 3.6.1.40). Catalysed by exopolyphosphatase / guanosine-5'-triphosphate,3'-diphosphate pyrophosphatase: Sbal117_1950, Sbal117_4086.
- Guanosine 3',5'-bis(diphosphate) <=> GDP. Guanosine 3',5'-bis(diphosphate) + H2O <=> GDP + Diphosphate (R00336, EC 3.1.7.2). Catalysed by GTP diphosphokinase / guanosine-3',5'-bis(diphosphate) 3'-diphosphatase: Sbal117_0456.
- GDP <=> GTP. GTP + Pyruvate <=> GDP + Phosphoenolpyruvate (R00430, EC 2.7.1.40). Catalysed by pyruvate kinase: Sbal117_2366.
- GTP <=> 3',5'-Cyclic GMP. GTP <=> 3',5'-Cyclic GMP + Diphosphate (R00434, EC 4.6.1.1). Catalysed by adenylate cyclase: Sbal117_1283; adenylate cyclase, class 2: Sbal117_3603.
- GMP <=> Guanosine. ATP + Guanosine <=> ADP + GMP (R01228, EC 2.7.1.73). Catalysed by inosine kinase: Sbal117_2681.
- Guanine <=> GMP. GMP + Diphosphate <=> Guanine + 5-Phospho-alpha-D-ribose 1-diphosphate (R01229, EC 2.4.2.8). Catalysed by hypoxanthine phosphoribosyltransferase: Sbal117_0862.
- Xanthine <=> Xanthosine 5'-phosphate. Xanthosine 5'-phosphate + Diphosphate <=> Xanthine + 5-Phospho-alpha-D-ribose 1-diphosphate (R02142, EC 2.4.2.8). Catalysed by hypoxanthine phosphoribosyltransferase: Sbal117_0862.
- Xanthosine 5'-phosphate <=> Xanthosine. Xanthosine 5'-phosphate + H2O <=> Xanthosine + Orthophosphate (R02719, EC 3.1.3.5). Catalysed by 5'-nucleotidase: Sbal117_3135; 5'-nucleotidase: Sbal117_1849; 5'/3'-nucleotidase: Sbal117_3263; 5'-nucleotidase / UDP-sugar diphosphatase: Sbal117_2720.
- Xanthosine <=> Xanthine. Xanthosine + Orthophosphate <=> Xanthine + alpha-D-Ribose 1-phosphate (R02297, EC 2.4.2.1). Catalysed by purine-nucleoside phosphorylase: Sbal117_3215; purine-nucleoside phosphorylase: Sbal117_3360; purine/pyrimidine-nucleoside phosphorylase: Sbal117_0375.
- dGTP <=> dGMP. dGTP + H2O <=> dGMP + Diphosphate (R01855, EC 3.6.1.-). Catalysed by XTP/dITP diphosphohydrolase: Sbal117_3170.
- dGTP <=> Deoxyguanosine. dGTP + H2O <=> Deoxyguanosine + Triphosphate (R01856, EC 3.1.5.1). Catalysed by dGTPase: Sbal117_2360.
- Deoxyguanosine <=> dGMP. dGMP + H2O <=> Deoxyguanosine + Orthophosphate (R01968, EC 3.1.3.5, 3.1.3.89). Catalysed by 5'-nucleotidase: Sbal117_3135; 5'-nucleotidase: Sbal117_1849; 5'/3'-nucleotidase: Sbal117_3263; 5'-deoxynucleotidase: Sbal117_2359; 5'-nucleotidase / UDP-sugar diphosphatase: Sbal117_2720.
- Deoxyguanosine <=> Guanine. Deoxyguanosine + Orthophosphate <=> Guanine + 2-Deoxy-D-ribose 1-phosphate (R01969, EC 2.4.2.1). Catalysed by purine-nucleoside phosphorylase: Sbal117_3215; purine-nucleoside phosphorylase: Sbal117_3360.
- GTP <=> dGTP. GTP + Formate <=> dGTP + CO2 + H2O (R11633, EC 1.1.98.6). Catalysed by ribonucleoside-triphosphate reductase (formate): Sbal117_1778.
- Dihydrofolate <=> Folate. Dihydrofolate + NAD+ <=> Folate + NADH + H+ (R02235, EC 1.5.1.3). Catalysed by dihydrofolate reductase: Sbal117_1071.
- Folate <=> Tetrahydrofolate. Tetrahydrofolate + 2 NAD+ <=> Folate + 2 NADH + 2 H+ (R00937, EC 1.5.1.3). Catalysed by dihydrofolate reductase: Sbal117_1071.
- Tetrahydrofolate <=> 10-Formyltetrahydrofolate. 10-Formyltetrahydrofolate + H2O <=> Formate + Tetrahydrofolate (R00944, EC 3.5.1.10). Catalysed by formyltetrahydrofolate deformylase: Sbal117_1554.
- Folinic acid <=> 5,10-Methenyltetrahydrofolate. ATP + Folinic acid + H+ <=> ADP + Orthophosphate + 5,10-Methenyltetrahydrofolate (R02301, EC 6.3.3.2). Catalysed by 5-formyltetrahydrofolate cyclo-ligase: Sbal117_0749.
- Tetrahydrofolate <=> 10-Formyltetrahydrofolate. L-Methionyl-tRNA + 10-Formyltetrahydrofolate <=> Tetrahydrofolate + N-Formylmethionyl-tRNA (R03940, EC 2.1.2.9). Catalysed by methionyl-tRNA formyltransferase: Sbal117_0031.
- Tetrahydrofolate <=> 5,10-Methenyltetrahydrofolate. 5'-Phosphoribosylglycinamide + 5,10-Methenyltetrahydrofolate + H2O <=> 5'-Phosphoribosyl-N-formylglycinamide + Tetrahydrofolate (R04326, EC 2.1.2.2). Catalysed by phosphoribosylglycinamide formyltransferase 1: Sbal117_1850.
- Folate <=> Tetrahydrofolate. Tetrahydrofolate + 2 NADP+ <=> Folate + 2 NADPH + 2 H+ (R00940, EC 1.5.1.3). Catalysed by dihydrofolate reductase: Sbal117_1071.
- Dihydrofolate <=> Folate. Dihydrofolate + NADP+ <=> Folate + NADPH + H+ (R02236, EC 1.5.1.3). Catalysed by dihydrofolate reductase: Sbal117_1071.
- L-Methionine <=> Methanethiol. O-Acetyl-L-homoserine + Methanethiol <=> L-Methionine + Acetate (R00651, EC 2.5.1.49). Catalysed by O-acetylhomoserine (thiol)-lyase: Sbal117_1015.
- Thiosulfate <=> Sulfite. Thiosulfate + Cyanide ion <=> Sulfite + Thiocyanate (R01931, EC 2.8.1.1). Catalysed by thiosulfate sulfurtransferase: Sbal117_0056; thiosulfate sulfurtransferase: Sbal117_0425, Sbal117_2916.
- P1,P4-Bis(5'-adenosyl)tetraphosphate <=> ADP. P1,P4-Bis(5'-adenosyl)tetraphosphate + H2O <=> 2 ADP (R00125, EC 3.6.1.41). Catalysed by bis(5'-nucleosyl)-tetraphosphatase (symmetrical): Sbal117_1074.
- AMP <=> Adenine. AMP + H2O <=> Adenine + D-Ribose 5-phosphate (R00182, EC 3.2.2.4). Catalysed by pyrimidine/purine-5'-nucleotide nucleosidase: Sbal117_1480.
- Adenosine <=> Adenine. Adenosine + Orthophosphate <=> Adenine + alpha-D-Ribose 1-phosphate (R01561, EC 2.4.2.1). Catalysed by purine-nucleoside phosphorylase: Sbal117_3215; purine-nucleoside phosphorylase: Sbal117_3360; purine-nucleoside/S-methyl-5'-thioadenosine phosphorylase / adenosine deaminase: Sbal117_1121; purine/pyrimidine-nucleoside phosphorylase: Sbal117_0375.
- AMP <=> Adenine. AMP + Diphosphate <=> Adenine + 5-Phospho-alpha-D-ribose 1-diphosphate (R00190, EC 2.4.2.7). Catalysed by adenine phosphoribosyltransferase: Sbal117_2712.
- ATP <=> AMP. ATP + H2O <=> AMP + Diphosphate (R00087, EC 3.6.1.9). Catalysed by nucleoside triphosphate diphosphatase: Sbal117_3270.
- ATP <=> 3',5'-Cyclic AMP. ATP <=> 3',5'-Cyclic AMP + Diphosphate (R00089, EC 4.6.1.1). Catalysed by adenylate cyclase: Sbal117_1283; adenylate cyclase, class 2: Sbal117_3603.
- 3',5'-Cyclic AMP <=> AMP. 3',5'-Cyclic AMP + H2O <=> AMP (R00191, EC 3.1.4.53). Catalysed by 3',5'-cyclic-AMP phosphodiesterase: Sbal117_3718.
- dATP <=> dADP. dATP + Pyruvate <=> dADP + Phosphoenolpyruvate (R01138, EC 2.7.1.40). Catalysed by pyruvate kinase: Sbal117_2366.
- dADP <=> dAMP. ATP + dAMP <=> ADP + dADP (R01547, EC 2.7.4.3). Catalysed by adenylate kinase: Sbal117_2683.
- dAMP <=> Deoxyadenosine. dAMP + H2O <=> Deoxyadenosine + Orthophosphate (R02088, EC 3.1.3.5, 3.1.3.89). Catalysed by 5'-nucleotidase: Sbal117_3135; 5'-nucleotidase: Sbal117_1849; 5'/3'-nucleotidase: Sbal117_3263; 5'-deoxynucleotidase: Sbal117_2359; 5'-nucleotidase / UDP-sugar diphosphatase: Sbal117_2720.
- Deoxyadenosine <=> Deoxyinosine. Deoxyadenosine + H2O <=> Deoxyinosine + Ammonia (R02556, EC 3.5.4.4). Catalysed by adenosine deaminase: Sbal117_0046.
- Deoxyadenosine <=> Adenine. Deoxyadenosine + Orthophosphate <=> Adenine + 2-Deoxy-D-ribose 1-phosphate (R02557, EC 2.4.2.1). Catalysed by purine-nucleoside phosphorylase: Sbal117_3215; purine-nucleoside phosphorylase: Sbal117_3360.
- ATP <=> dATP. ATP + Formate <=> dATP + CO2 + H2O (R11634, EC 1.1.98.6). Catalysed by ribonucleoside-triphosphate reductase (formate): Sbal117_1778.
- L-Methionine <=> Methanethiol. L-Methionine + H2O <=> Methanethiol + Ammonia + 2-Oxobutanoate (R00654, EC 4.4.1.11). Catalysed by methionine-gamma-lyase: Sbal117_0415, Sbal117_1735.
- L-Methionine <=> L-Methionine S-oxide. L-Methionine + Thioredoxin disulfide + H2O <=> L-Methionine S-oxide + Thioredoxin (R02025, EC 1.8.4.14). Catalysed by L-methionine (R)-S-oxide reductase: Sbal117_2585.
- Cob(I)yrinate a,c diamide <=> Adenosyl cobyrinate a,c diamide. Cob(I)yrinate a,c diamide + ATP <=> Adenosyl cobyrinate a,c diamide + Triphosphate (R05220, EC 2.5.1.17). Catalysed by cob(I)alamin adenosyltransferase: Sbal117_3499.
- 1-(5'-Phosphoribosyl)-5-amino-4-imidazolecarboxamide <=> 5-Amino-4-imidazolecarboxyamide. 1-(5'-Phosphoribosyl)-5-amino-4-imidazolecarboxamide + Diphosphate <=> 5-Amino-4-imidazolecarboxyamide + 5-Phospho-alpha-D-ribose 1-diphosphate (R04378, EC 2.4.2.7). Catalysed by adenine phosphoribosyltransferase: Sbal117_2712.
- IMP <=> Inosine. ATP + Inosine <=> ADP + IMP (R01131, EC 2.7.1.73). Catalysed by inosine kinase: Sbal117_2681.
- Hypoxanthine <=> Deoxyinosine. Deoxyinosine + Orthophosphate <=> Hypoxanthine + 2-Deoxy-D-ribose 1-phosphate (R02748, EC 2.4.2.1). Catalysed by purine-nucleoside phosphorylase: Sbal117_3215; purine-nucleoside phosphorylase: Sbal117_3360.
- IMP <=> Hypoxanthine. IMP + Diphosphate <=> Hypoxanthine + 5-Phospho-alpha-D-ribose 1-diphosphate (R01132, EC 2.4.2.8). Catalysed by hypoxanthine phosphoribosyltransferase: Sbal117_0862.
- Dimethylallyl diphosphate <=> tRNA containing 6-isopentenyladenosine. Dimethylallyl diphosphate + tRNA adenine <=> Diphosphate + tRNA containing 6-isopentenyladenosine (R01122, EC 2.5.1.75). Catalysed by tRNA dimethylallyltransferase: Sbal117_0659.
- 3-Methyl-2-oxobutanoic acid <=> L-Valine. L-Valine + Pyruvate <=> 3-Methyl-2-oxobutanoic acid + L-Alanine (R01215, EC 2.6.1.66). Catalysed by alanine-synthesizing transaminase: Sbal117_2358.
- 3-Methyl-2-oxobutanoic acid <=> L-Valine. L-Valine + H2O + NAD+ <=> 3-Methyl-2-oxobutanoic acid + Ammonia + NADH + H+ (R01434, EC 1.4.1.9). Catalysed by leucine dehydrogenase: Sbal117_2619.
- 3-Methyl-2-oxobutanoic acid <=> [Dihydrolipoyllysine-residue (2-methylpropanoyl)transferase] S-(2-methylpropanoyl)dihydrolipoyllysine. 3-Methyl-2-oxobutanoic acid + Enzyme N6-(lipoyl)lysine <=> [Dihydrolipoyllysine-residue (2-methylpropanoyl)transferase] S-(2-methylpropanoyl)dihydrolipoyllysine + CO2 (R01701, EC 1.2.4.4). Catalysed by 2-oxoisovalerate dehydrogenase E1 component subunit alpha: Sbal117_2345; 2-oxoisovalerate dehydrogenase E1 component subunit beta: Sbal117_2344.
- 2-Oxobutanoate <=> Propanoyl-CoA. 2-Oxobutanoate + CoA <=> Propanoyl-CoA + Formate (R06987, EC 2.3.1.54). Catalysed by formate C-acetyltransferase: Sbal117_2803.
- 2-Oxobutanoate <=> 2-(alpha-Hydroxypropyl)thiamine diphosphate. 2-Oxobutanoate + Thiamin diphosphate <=> 2-(alpha-Hydroxypropyl)thiamine diphosphate + CO2 (R10996, EC 1.2.4.4). Catalysed by 2-oxoisovalerate dehydrogenase E1 component subunit alpha: Sbal117_2345; 2-oxoisovalerate dehydrogenase E1 component subunit beta: Sbal117_2344.
- 2-(alpha-Hydroxypropyl)thiamine diphosphate <=> Enzyme N6-(S-propyldihydrolipoyl)lysine. 2-(alpha-Hydroxypropyl)thiamine diphosphate + Enzyme N6-(lipoyl)lysine <=> Enzyme N6-(S-propyldihydrolipoyl)lysine + Thiamin diphosphate (R10997, EC 1.2.4.4). Catalysed by 2-oxoisovalerate dehydrogenase E1 component subunit alpha: Sbal117_2345; 2-oxoisovalerate dehydrogenase E1 component subunit beta: Sbal117_2344.
- (S)-3-Methyl-2-oxopentanoic acid <=> L-Isoleucine. L-Isoleucine + NAD+ + H2O <=> (S)-3-Methyl-2-oxopentanoic acid + Ammonia + NADH + H+ (R02196, EC 1.4.1.9). Catalysed by leucine dehydrogenase: Sbal117_2619.
- (S)-3-Methyl-2-oxopentanoic acid <=> [Dihydrolipoyllysine-residue (2-methylpropanoyl)transferase] S-(2-methylbutanoyl)dihydrolipoyllysine. (S)-3-Methyl-2-oxopentanoic acid + Enzyme N6-(lipoyl)lysine <=> [Dihydrolipoyllysine-residue (2-methylpropanoyl)transferase] S-(2-methylbutanoyl)dihydrolipoyllysine + CO2 (R04225, EC 1.2.4.4). Catalysed by 2-oxoisovalerate dehydrogenase E1 component subunit alpha: Sbal117_2345; 2-oxoisovalerate dehydrogenase E1 component subunit beta: Sbal117_2344.
- (S)-2-Methylbutanoyl-CoA <=> [Dihydrolipoyllysine-residue (2-methylpropanoyl)transferase] S-(2-methylbutanoyl)dihydrolipoyllysine. (S)-2-Methylbutanoyl-CoA + Enzyme N6-(dihydrolipoyl)lysine <=> CoA + [Dihydrolipoyllysine-residue (2-methylpropanoyl)transferase] S-(2-methylbutanoyl)dihydrolipoyllysine (R03174, EC 2.3.1.168). Catalysed by 2-oxoisovalerate dehydrogenase E2 component (dihydrolipoyl transacylase): Sbal117_2343.
- D-Fructose <=> D-Fructose 6-phosphate. ATP + D-Fructose <=> ADP + D-Fructose 6-phosphate (R00760, EC 2.7.1.4). Catalysed by fructokinase: Sbal117_1232, Sbal117_1584, Sbal117_4454.
- D-Fructose 1-phosphate <=> Glycerone phosphate. D-Fructose 1-phosphate <=> Glycerone phosphate + D-Glyceraldehyde (R02568, EC 4.1.2.13). Catalysed by fructose-bisphosphate aldolase, class II: Sbal117_0925.
